One subsystem of Path2Models BMID000000142058, a genome-scale metabolic model of Sulfolobus islandicus (strain HVE10/4): 9 reactions and 10 genes.
The model assigns no subsystems; reactions are grouped by the KEGG pathway of their KEGG reaction, so a group may be only a fragment of its pathway. Arrows are two-way because the pipeline did not curate directions.

1. 1-(5-phospho-D-ribosyl)-ATP:diphosphate phospho-alpha-D-ribosyl-transferase, EC 2.4.2.17
   ATP + 5-phosphoribosyl diphosphate <-> diphosphate(3-) + 1-(5-phospho-D-ribosyl)-ATP  (intracellular)
   Genes: hisG

2. Phosphoribosyl-ATP pyrophosphohydrolase, EC 3.6.1.31
   H(+) + diphosphate(3-) + 1-(5-phosphoribosyl)-5'-AMP <-> 1-(5-phospho-D-ribosyl)-ATP + H2O  (intracellular)
   Genes: hisE

3. 5-Amino-2-oxopentanoate:2-oxoglutarate aminotransferase, EC 2.6.1.9
   3-(imidazol-4-yl)-2-oxopropyl phosphate(2-) + L-glutamate <-> L-histidinol phosphate(1-) + 2-oxoglutarate  (intracellular)
   Genes: hisC or SIH_RS08600

4. D-erythro-1-(Imidazol-4-yl)glycerol 3-phosphate hydro-lyase, EC 4.2.1.19
   3-(imidazol-4-yl)-2-oxopropyl phosphate(2-) + H2O <-> D-erythro-1-(imidazol-4-yl)glycerol 3-phosphate(2-)  (intracellular)
   Genes: hisBd

5. R04558, EC 2.4.2.-, 4.1.3.-
   H(+) + D-erythro-1-(imidazol-4-yl)glycerol 3-phosphate(2-) + 5-amino-1-(5-phospho-D-ribosyl)imidazole-4-carboxamide(2-) + L-glutamate <-> 5-[(5-phospho-1-deoxy-D-ribulos-1-ylimino)methylamino]-1-(5-phospho-D-ribosyl)imidazole-4-carboxamide + L-glutamine zwitterion  (intracellular)
   Genes: hisF or hisH

6. N-(5'-Phospho-D-ribosylformimino)-5-amino-1- (5''-phospho-D-ribosyl)-4-imidazolecarboxamide ketol-isomerase, EC 5.3.1.16
   1-(5-phospho-D-ribosyl)-5-[(5-phospho-D-ribosylamino)methylideneamino]imidazole-4-carboxamide(4-) <-> 5-[(5-phospho-1-deoxy-D-ribulos-1-ylimino)methylamino]-1-(5-phospho-D-ribosyl)imidazole-4-carboxamide  (intracellular)
   Genes: hisA

7. 1-(5-phospho-D-ribosyl)-AMP 1,6-hydrolase, EC 3.5.4.19
   1-(5-phospho-D-ribosyl)-5-[(5-phospho-D-ribosylamino)methylideneamino]imidazole-4-carboxamide(4-) <-> 1-(5-phosphoribosyl)-5'-AMP + H2O  (intracellular)
   Genes: hisI

8. L-histidinal:NAD+ oxidoreductase, EC 1.1.1.23
   H2O + L-histidinal + NAD(+) <-> 2 H(+) + NADH(2-) + L-histidine zwitterion  (intracellular)
   Genes: hisD

9. L-Histidinol:NAD+ oxidoreductase, EC 1.1.1.23
   H(+) + NADH(2-) + L-histidinal <-> L-histidinol(1+) + NAD(+)  (intracellular)
   Genes: hisD

Subsystem: Histidine metabolism